AGORA2 Bacillus toyonensis HuB4 10: Cell wall biosynthesis
Organism: Bacillus toyonensis HuB4 10
72 reactions and 39 genes.

reaction | equation | compartment | EC | gene rule | PMID
CDPGLYCGPT: CDP-glycerol polyglycerophosphate glycerophosphotransferase | N-Acetyl-beta-D-mannosaminyl-1,4-N-acetyl-D- glucosaminyldiphosphoundecaprenol + 45 CDPglycerol <-> 45 CMP + 45 H+ + Prenol-45n teichoic acid | cytosol | - | - | -
ALAPGPL: D-alanine-polyphosphoribitol ligase | 45 D-alanine + 45 ATP + Prenol-45n teichoic acid -> 45 AMP + 45 H2O + 45 Diphosphate + Prenol-45n teichoic acid-alanine substituted | cytosol | - | (Bacillus_toyonensis_HuB4_10__.RAST.CDS.629 or Bacillus_toyonensis_HuB4_10__.RAST.CDS.5571) and (Bacillus_toyonensis_HuB4_10__.RAST.CDS.630 or Bacillus_toyonensis_HuB4_10__.RAST.CDS.5572) and Bacillus_toyonensis_HuB4_10__.RAST.CDS.631 and (Bacillus_toyonensis_HuB4_10__.RAST.CDS.628 or Bacillus_toyonensis_HuB4_10__.RAST.CDS.2097) | -
TECAAE: Teichoic acid D-alanine substituted export | Peptidoglycan polymer (n-1 subunits) + Prenol-45n teichoic acid-alanine substituted <-> glycerol teichoic acid (n=45), linked, D-ala substituted + Undecaprenyl phosphate | cytosol | - | - | -
ACGAMT: UDP-N-acetylglucosamine:undecaprenylphosphate N-acetylglucosamine -1-phosphate transferase | UDP-N-acetyl-alpha-D-glucosamine(2-) + Undecaprenyl phosphate -> UMP + Undecaprenyl diphospho N-acetyl-glucosamine | cytosol | 2.7.8.33 | Bacillus_toyonensis_HuB4_10__.RAST.CDS.4441 | -
TECA4S: Minor teichoic acid synthesis (n=30) | H2O + 30 UDP-N-acetyl-D-galactosamine(2-) + 30 UDPglucose <-> minor teichoic acid (acetylgalactosamine glucose phosphate, n=30) + 30 UDP + 30 UMP | cytosol | - | - | -
TEICH45: teichuronic acid n=45 unlinked GalNAc-GlcA repeated | 45 UDP-N-acetyl-D-galactosamine(2-) + 45 UDP-D-glucuronate <-> 45 H+ + teichuronic acid (GlcA + GalNac, 45 repeating unit) + 45 UDP + 45 UMP | cytosol | - | unknown genes and Bacillus_toyonensis_HuB4_10__.RAST.CDS.4510 and unknown genes | -
PAPPT2: phospho-N-acetylmuramoyl-pentapeptide-transferase (gamma-glutamate) | UDP-N-acetylmuramoyl-L-alanyl-gamma-D-glutamyl-L-lysyl-D-alanyl-D-alanine + Undecaprenyl phosphate -> Undecaprenyl-diphospho-N-acetylmuramoyl-L-alanyl-gamma-D-glutamyl-L-lysyl-D-alanyl-D-alanine + UMP | cytosol | 2.7.8.13 | Bacillus_toyonensis_HuB4_10__.RAST.CDS.3180 | -
UAGPT2: UDP-N-acetylglucosamine-N-acetylmuramyl-(pentapeptide)pyrophosphoryl-undecaprenol N-acetylglucosamine transferase | Undecaprenyl-diphospho-N-acetylmuramoyl-L-alanyl-gamma-D-glutamyl-L-lysyl-D-alanyl-D-alanine + UDP-N-acetyl-alpha-D-glucosamine(2-) -> H+ + Undecaprenyl-diphospho-N-acetylmuramoyl-(N-acetylglucosamine)-L-alanyl-gamma-D-glutamyl-L-lysyl-D-alanyl-D-alanine + UDP | cytosol | 2.4.1.227 | Bacillus_toyonensis_HuB4_10__.RAST.CDS.3536 or Bacillus_toyonensis_HuB4_10__.RAST.CDS.3000 or Bacillus_toyonensis_HuB4_10__.RAST.CDS.3177 | -
GLNSP2: glutamine synthetase (uaaGgla) | ATP + Ammonium + Undecaprenyl-diphospho-N-acetylmuramoyl-(N-acetylglucosamine)-L-alanyl-gamma-D-glutamyl-L-lysyl-D-alanyl-D-alanine -> ADP + H+ + phosphate + Undecaprenyl-diphospho-N-acetylmuramoyl-(N-acetylglucosamine)-L-alanyl-D-isoglutaminyl-L-lysyl-D-alanyl-D-alanine | cytosol | 6.3.1.2 | Bacillus_toyonensis_HuB4_10__.RAST.CDS.2947 | -
PAPPT3: phospho-N-acetylmuramoyl-pentapeptide-transferase (meso-2,6-diaminopimelate) | Undecaprenyl phosphate + UDP-N-acetylmuramoyl-L-alanyl-D-glutamyl-meso-2,6-diaminopimeloyl-D-alanyl-D-alanine -> Undecaprenyl-diphospho-N-acetylmuramoyl-L-alanyl-D-glutamyl-meso-2,6-diaminopimeloyl-D-alanyl-D-alanine + UMP | cytosol | 2.7.8.13 | Bacillus_toyonensis_HuB4_10__.RAST.CDS.3180 | -
UAGPT3: UDP-N-acetylglucosamine-N-acetylmuramyl-(pentapeptide)pyrophosphoryl-undecaprenol N-acetylglucosamine transferase | UDP-N-acetyl-alpha-D-glucosamine(2-) + Undecaprenyl-diphospho-N-acetylmuramoyl-L-alanyl-D-glutamyl-meso-2,6-diaminopimeloyl-D-alanyl-D-alanine -> H+ + Undecaprenyl-diphospho-N-acetylmuramoyl-(N-acetylglucosamine)-L-ala-D-glu-meso-2,6-diaminopimeloyl-D-ala-D-ala + UDP | cytosol | 2.4.1.227 | Bacillus_toyonensis_HuB4_10__.RAST.CDS.3177 or Bacillus_toyonensis_HuB4_10__.RAST.CDS.3536 or Bacillus_toyonensis_HuB4_10__.RAST.CDS.3000 | -
GLNSP3: glutamine synthetase (uaagmda) | ATP + Ammonium + Undecaprenyl-diphospho-N-acetylmuramoyl-(N-acetylglucosamine)-L-ala-D-glu-meso-2,6-diaminopimeloyl-D-ala-D-ala -> ADP + H+ + phosphate + Undecaprenyl-diphospho-N-acetylmuramoyl-(N-acetylglucosamine)-L-alanyl-D-glutaminyl-meso-2,6-diaminopimeloyl-D-alanyl-D-alanine | cytosol | 6.3.1.2 | Bacillus_toyonensis_HuB4_10__.RAST.CDS.2947 | -
PEPGLY: Peptidoglycan subunit synthesis | Peptidoglycan polymer (n-1 subunits) + H+ + Undecaprenyl-diphospho-N-acetylmuramoyl-(N-acetylglucosamine)-L-ala-D-glu-meso-2,6-diaminopimeloyl-D-ala-D-ala -> Peptidoglycan polymer (n subunits) + CO2 + Undecaprenyl diphosphate | cytosol | - | Bacillus_toyonensis_HuB4_10__.RAST.CDS.4619 or Bacillus_toyonensis_HuB4_10__.RAST.CDS.810 or Bacillus_toyonensis_HuB4_10__.RAST.CDS.714 or Bacillus_toyonensis_HuB4_10__.RAST.CDS.1585 or Bacillus_toyonensis_HuB4_10__.RAST.CDS.332 | -
UDCPDP: undecaprenyl-diphosphatase | H2O + Undecaprenyl diphosphate -> H+ + phosphate + Undecaprenyl phosphate | cytosol | 3.6.1.27 | Bacillus_toyonensis_HuB4_10__.RAST.CDS.643 or Bacillus_toyonensis_HuB4_10__.RAST.CDS.1955 or Bacillus_toyonensis_HuB4_10__.RAST.CDS.4842 or Bacillus_toyonensis_HuB4_10__.RAST.CDS.5196 | -
TECAGE: Teichoic acid glucose substituted export | Peptidoglycan polymer (n-1 subunits) + Prenol-45n teichoic acid-glucose substituted <-> glycerol teichoic acid (n=45), linked, glucose substituted + Undecaprenyl phosphate | cytosol | - | - | -
TECAUE: Teichoic acid unsubstituted export | Peptidoglycan polymer (n-1 subunits) + Prenol-45n teichoic acid <-> glycerol teichoic acid (n=45), linked, unsubstituted + Undecaprenyl phosphate | cytosol | - | - | -
PGPGT: Polyglycerol-phosphate alpha-glucosyltransferase | Prenol-45n teichoic acid + 45 UDPglucose <-> 45 H+ + Prenol-45n teichoic acid-glucose substituted + 45 UDP | cytosol | - | Bacillus_toyonensis_HuB4_10__.RAST.CDS.4666 | -
G1PACT: glucosamine-1-phosphate N-acetyltransferase | Acetyl-CoA + D-Glucosamine 1-phosphate -> N-Acetyl-D-glucosamine 1-phosphate + CoA + H+ | cytosol | 2.3.1.157 | 1053210.3.4716_5_4.peg | -
GLNSP1: glutamine synthetase (uaaAgld) | ATP + Ammonium + Undecaprenyl-diphospho-N-acetylmuramoyl-(N-acetylglucosamine)-L-alanyl-D-glutamyl-L-lysyl-D-alanyl-D-alanine -> ADP + H+ + phosphate + Undecaprenyl-diphospho-N-acetylmuramoyl-(N-acetylglucosamine)-L-alanyl-D-glutaminyl-L-lysyl-D-alanyl-D-alanine | cytosol | 6.3.1.2 | Bacillus_toyonensis_HuB4_10__.RAST.CDS.2947 | -
HDG3PACT: Hexadecanoyl(palmitoyl)-glycerol-3-phosphate O-acyltransferase | Glycerol 3-phosphate + fa6coa,Iso-C16:0 CoA Isohexadecanoyl-CoA <-> 1-hexadecanoyl-sn-glycerol 3-phosphate + CoA | cytosol | - | Bacillus_toyonensis_HuB4_10__.RAST.CDS.2825 and Bacillus_toyonensis_HuB4_10__.RAST.CDS.3106 | -
IHDUDPMG: isoheptadecanoyl-UDP-glucosyltransferase (monoglucosyl) | 1,2-Diisoheptadecanoyl-sn-glycerol + UDPglucose <-> H+ + Monoglucosyl-1,2 diisoheptadecanoylglycerol + UDP | cytosol | - | Bacillus_toyonensis_HuB4_10__.RAST.CDS.5015 | -
IHDUDPG: isoheptadecanoyl-UDP-glucosyltransferase (diglucosyl) | Monoglucosyl-1,2 diisoheptadecanoylglycerol + UDPglucose <-> Diglucosyl-1,2 diisoheptadecanoylglycerol + H+ + UDP | cytosol | - | Bacillus_toyonensis_HuB4_10__.RAST.CDS.5015 | -
IPDUDPMG: isopentadecanoyl-UDP-glucosyltransferase (monoglucosyl) | 1,2-Diisopentadecanoyl-sn-glycerol + UDPglucose <-> H+ + Monoglucosyl-1,2 diisopentadecanoylglycerol + UDP | cytosol | - | Bacillus_toyonensis_HuB4_10__.RAST.CDS.5015 | -
IPDUDPG: isopentadecanoyl-UDP-glucosyltransferase (diglucosyl) | Monoglucosyl-1,2 diisopentadecanoylglycerol + UDPglucose <-> Diglucosyl-1,2 diisopentadecanoylglycerol + H+ + UDP | cytosol | - | Bacillus_toyonensis_HuB4_10__.RAST.CDS.5015 | -
ITDUDPMG: isotetradecanoyl-UDP-glucosyltransferase (monoglucosyl) | 1,2-Diisotetradecanoyl-sn-glycerol + UDPglucose <-> H+ + Monoglucosyl-1,2 diisotetradecanoylglycerol + UDP | cytosol | - | Bacillus_toyonensis_HuB4_10__.RAST.CDS.5015 | -
ITDUDPG: isotetradecanoyl-UDP-glucosyltransferase (diglucosyl) | Monoglucosyl-1,2 diisotetradecanoylglycerol + UDPglucose <-> Diglucosyl-1,2 diisotetradecanoylglycerol + H+ + UDP | cytosol | - | Bacillus_toyonensis_HuB4_10__.RAST.CDS.5015 | -
IXDUDPMG: isohexadecanoyl-UDP-glucosyltransferase (monoglucosyl) | 1,2-Diisohexadecanoyl-sn-glycerol + UDPglucose <-> H+ + Monoglucosyl-1,2 diisohexadecanoylglycerol + UDP | cytosol | - | Bacillus_toyonensis_HuB4_10__.RAST.CDS.5015 | -
IXDUDPG: isohexadecanoyl-UDP-glucosyltransferase (diglucosyl) | Monoglucosyl-1,2 diisohexadecanoylglycerol + UDPglucose <-> Diglucosyl-1,2 diisohexadecanoylglycerol + H+ + UDP | cytosol | - | Bacillus_toyonensis_HuB4_10__.RAST.CDS.5015 | -
MUDPMGT: Myristoyl-UDP-glucosyltransferase monoglucosyl | 1,2-Diacyl-sn-glycerol (ditetradecanoyl, n-C14:0) + UDPglucose <-> H+ + Monoglucosyl-1,2 dimyristoylglycerol + UDP | cytosol | - | Bacillus_toyonensis_HuB4_10__.RAST.CDS.5015 | -
MUDPDGT: Myristoyl-UDP-glucosyltransferase diglucosyl | Monoglucosyl-1,2 dimyristoylglycerol + UDPglucose <-> Diglucosyl-1,2 dimyristoylglycerol + H+ + UDP | cytosol | - | Bacillus_toyonensis_HuB4_10__.RAST.CDS.5015 | -
PGAMT: phosphoglucosamine mutase | D-Glucosamine 1-phosphate <-> D-Glucosamine 6-phosphate | cytosol | 5.4.2.10 | 1053210.3.5242_3.peg | -
PUDPMGT: Palmitoyl-UDP-glucosyltransferase monoglucosyl | 1,2-Diacyl-sn-glycerol (dihexadecanoyl, n-C16:0) + UDPglucose <-> H+ + Monoglucosyl-1,2 dipalmitoylglycerol + UDP | cytosol | - | Bacillus_toyonensis_HuB4_10__.RAST.CDS.5015 | -
PUDPDGT: Palmitoyl-UDP-glucosyltransferase diglucosyl | Monoglucosyl-1,2 dipalmitoylglycerol + UDPglucose <-> Diglucosyl-1,2 dipalmitoylglycerol + H+ + UDP | cytosol | - | Bacillus_toyonensis_HuB4_10__.RAST.CDS.5015 | -
SGAT: Stearoyl-glycerol-3-phosphate O-acyltransferase | Glycerol 3-phosphate + Stearoyl-CoA (n-C18:0CoA) -> 1-octadecanoyl-sn-glycerol 3-phosphate + CoA | cytosol | - | Bacillus_toyonensis_HuB4_10__.RAST.CDS.2825 and Bacillus_toyonensis_HuB4_10__.RAST.CDS.3106 | -
SUDPMGT: Stearoyl-UDP-glucosyltransferase monoglucosyl | 1,2-Diacyl-sn-glycerol (dioctadecanoyl, n-C18:0) + UDPglucose -> H+ + Monoglucosyl-1,2 distearoylglycerol + UDP | cytosol | - | Bacillus_toyonensis_HuB4_10__.RAST.CDS.5015 | -
SUDPDGT: Stearoyl-UDP-glucosyltransferase diglucosyl | Monoglucosyl-1,2 distearoylglycerol + UDPglucose -> Diglucosyl-1,2 distearoylglycerol + H+ + UDP | cytosol | - | Bacillus_toyonensis_HuB4_10__.RAST.CDS.5015 | -
TDG3PACT: Tetradecanoyl-CoA(myristoyl)-glycerol-3-phosphate O-acyltransferase | Glycerol 3-phosphate + Tetradecanoyl-CoA (n-C14:0CoA) <-> 1-tetradecanoyl-sn-glycerol 3-phosphate + CoA | cytosol | - | Bacillus_toyonensis_HuB4_10__.RAST.CDS.2825 and Bacillus_toyonensis_HuB4_10__.RAST.CDS.3106 | -
TDPDRE: DTDP-4-Dehydrorhamnose 3, 5-Epimerase | dTDP-4-dehydro-6-deoxy-alpha-D-glucose(2-) -> dTDP-4-dehydro-6-deoxy-L-mannose(2-) | cytosol | 5.1.3.13 | Bacillus_toyonensis_HuB4_10__.RAST.CDS.464 | -
TECA2S140: Myristoyl-lipoteichoic acid synthesis n=24 linked glucose substituted | Myristoyllipoteichoic acid (n=24), linked, unsubstituted + 24 UDPglucose <-> 24 H+ + Myristoyllipoteichoic acid (n=24), linked, glucose substituted + 24 UDP | cytosol | - | Bacillus_toyonensis_HuB4_10__.RAST.CDS.4666 | -
TECA2S160: Palmitoyl-lipoteichoic acid synthesis n=24 linked glucose substituted | Palmitoyllipoteichoic acid (n=24), linked, unsubstituted + 24 UDPglucose <-> 24 H+ + Palmitoyllipoteichoic acid (n=24), linked, glucose substituted + 24 UDP | cytosol | - | Bacillus_toyonensis_HuB4_10__.RAST.CDS.4666 | -
TECA2S180: Stearoyl-lipoteichoic acsd synthesis n=24 linked glucose substituted | Stearoyllipoteichoic acid (n=24), linked, unsubstituted + 24 UDPglucose <-> 24 H+ + Stearoyllipoteichoic acid (n=24), linked, glucose substituted + 24 UDP | cytosol | - | Bacillus_toyonensis_HuB4_10__.RAST.CDS.4666 | -
TECA2SAI15: Anteisopentadecanoyl-lipoteichoic acid synthesis n=24 linked glucose substituted | Anteisopentadecanoyllipoteichoic acid (n=24), linked, unsubstituted + 24 UDPglucose <-> Anteisopentadecanoyllipoteichoic acid (n=24), linked, glucose substituted + 24 H+ + 24 UDP | cytosol | - | Bacillus_toyonensis_HuB4_10__.RAST.CDS.4666 | -
TECA2SAI17: Anteisoheptadecanoyl-lipoteichoic acid synthesis n=24 linked glucose substituted | Anteisoheptadecanoyllipoteichoic acid (n=24), linked, unsubstituted + 24 UDPglucose <-> Anteisoheptadecanoyllipoteichoic acid (n=24), linked, glucose substituted + 24 H+ + 24 UDP | cytosol | - | Bacillus_toyonensis_HuB4_10__.RAST.CDS.4666 | -
TECA2SI14: Isotetradecanoyl-lipoteichoic acid synthesis n=24 linked glucose substituted | Isotetradecanoyllipoteichoic acid (n=24), linked, unsubstituted + 24 UDPglucose <-> 24 H+ + Isotetradecanoyllipoteichoic acid (n=24), linked, glucose substituted + 24 UDP | cytosol | - | Bacillus_toyonensis_HuB4_10__.RAST.CDS.4666 | -
TECA2SI15: Isopentadecanoyl-lipoteichoic acid synthesis n=24 linked glucose substituted | Isopentadecanoyllipoteichoic acid (n=24), linked, unsubstituted + 24 UDPglucose <-> 24 H+ + Isopentadecanoyllipoteichoic acid (n=24), linked, glucose substituted + 24 UDP | cytosol | - | Bacillus_toyonensis_HuB4_10__.RAST.CDS.4666 | -
TECA2SI16: Isohexadecanoyl-lipoteichoic acid synthesis n=24 linked glucose substituted | Isohexadecanoyllipoteichoic acid (n=24), linked, unsubstituted + 24 UDPglucose <-> 24 H+ + Isohexadecanoyllipoteichoic acid (n=24), linked, glucose substituted + 24 UDP | cytosol | - | Bacillus_toyonensis_HuB4_10__.RAST.CDS.4666 | -
TECA2SI17: Isoheptadecanoyl-lipoteichoic acid synthesis n=24 linked glucose substituted | Isoheptadecanoyllipoteichoic acid (n=24), linked, unsubstituted + 24 UDPglucose <-> 24 H+ + Isoheptadecanoyllipoteichoic acid (n=24), linked, glucose substituted + 24 UDP | cytosol | - | Bacillus_toyonensis_HuB4_10__.RAST.CDS.4666 | -
TECA3S140: Myristoyl-lipoteichoic acid synthesis n=24 unlinked D-alanine substituted | 24 D-alanine + 24 ATP + Myristoyllipoteichoic acid (n=24), linked, unsubstituted -> 24 AMP + 24 H2O + Myristoyllipoteichoic acid (n=24), linked, D-alanine substituted + 24 Diphosphate | cytosol | - | Bacillus_toyonensis_HuB4_10__.RAST.CDS.628 or Bacillus_toyonensis_HuB4_10__.RAST.CDS.2097 | -
TECA3S160: Palmitoyl-lipoteichoic acid synthesis n=24 unlinked D-alanine substituted | 24 D-alanine + 24 ATP + Palmitoyllipoteichoic acid (n=24), linked, unsubstituted -> 24 AMP + 24 H2O + Palmitoyllipoteichoic acid (n=24), linked, D-alanine substituted + 24 Diphosphate | cytosol | - | Bacillus_toyonensis_HuB4_10__.RAST.CDS.2097 or Bacillus_toyonensis_HuB4_10__.RAST.CDS.628 | -
TECA3S180: Stearoyl-lipoteichoic acid synthesis n=24 unlinked D-alanine substituted | 24 D-alanine + 24 ATP + Stearoyllipoteichoic acid (n=24), linked, unsubstituted -> 24 AMP + 24 H2O + 24 Diphosphate + Stearoyllipoteichoic acid (n=24), linked, D-alanine substituted | cytosol | - | Bacillus_toyonensis_HuB4_10__.RAST.CDS.2097 or Bacillus_toyonensis_HuB4_10__.RAST.CDS.628 | -
TECA3SAI15: Anteisopentadecanoyl-lipoteichoic acid synthesis n=24 unlinked D-alanine substituted | Anteisopentadecanoyllipoteichoic acid (n=24), linked, unsubstituted + 24 D-alanine + 24 ATP -> Anteisopentadecanoyllipoteichoic acid (n=24), linked, D-alanine substituted + 24 AMP + 24 H2O + 24 Diphosphate | cytosol | - | Bacillus_toyonensis_HuB4_10__.RAST.CDS.2097 or Bacillus_toyonensis_HuB4_10__.RAST.CDS.628 | -
TECA3SAI17: Anteisoheptadecanoyl-lipoteichoic acid synthesis n=24 unlinked D-alanine substituted | Anteisoheptadecanoyllipoteichoic acid (n=24), linked, unsubstituted + 24 D-alanine + 24 ATP -> Anteisoheptadecanoyllipoteichoic acid (n=24), linked, D-alanine substituted + 24 AMP + 24 H2O + 24 Diphosphate | cytosol | - | Bacillus_toyonensis_HuB4_10__.RAST.CDS.2097 or Bacillus_toyonensis_HuB4_10__.RAST.CDS.628 | -
TECA3SI14: Isotetradecanoyl-lipoteichoic acid synthesis n=24 unlinked D-alanine substituted | 24 D-alanine + 24 ATP + Isotetradecanoyllipoteichoic acid (n=24), linked, unsubstituted -> 24 AMP + 24 H2O + Isotetradecanoyllipoteichoic acid (n=24), linked, D-alanine substituted + 24 Diphosphate | cytosol | - | Bacillus_toyonensis_HuB4_10__.RAST.CDS.2097 or Bacillus_toyonensis_HuB4_10__.RAST.CDS.628 | -
TECA3SI15: Isopentadecanoyl-lipoteichoic acid synthesis n=24 unlinked D-alanine substituted | 24 D-alanine + 24 ATP + Isopentadecanoyllipoteichoic acid (n=24), linked, unsubstituted -> 24 AMP + 24 H2O + Isopentadecanoyllipoteichoic acid (n=24), linked, D-alanine substituted + 24 Diphosphate | cytosol | - | Bacillus_toyonensis_HuB4_10__.RAST.CDS.2097 or Bacillus_toyonensis_HuB4_10__.RAST.CDS.628 | -
TECA3SI16: Isohexadecanoyl-lipoteichoic acid synthesis n=24 unlinked D-alanine substituted | 24 D-alanine + 24 ATP + Isohexadecanoyllipoteichoic acid (n=24), linked, unsubstituted -> 24 AMP + 24 H2O + Isohexadecanoyllipoteichoic acid (n=24), linked, D-alanine substituted + 24 Diphosphate | cytosol | - | Bacillus_toyonensis_HuB4_10__.RAST.CDS.2097 or Bacillus_toyonensis_HuB4_10__.RAST.CDS.628 | -
TECA3SI17: Isoheptadecanoyl-lipoteichoic acid synthesis n=24 unlinked D-alanine substituted | 24 D-alanine + 24 ATP + Isoheptadecanoyllipoteichoic acid (n=24), linked, unsubstituted -> 24 AMP + 24 H2O + Isoheptadecanoyllipoteichoic acid (n=24), linked, D-alanine substituted + 24 Diphosphate | cytosol | - | Bacillus_toyonensis_HuB4_10__.RAST.CDS.2097 or Bacillus_toyonensis_HuB4_10__.RAST.CDS.628 | -
TECA5S140: myristoyl-lipoteichoic acid synthesis (n=24), linked, N-acetylglucosamine substituted | Myristoyllipoteichoic acid (n=24), linked, unsubstituted + 24 UDP-N-acetyl-alpha-D-glucosamine(2-) <-> 24 H+ + Myristoyllipoteichoic acid (n=24), linked, N-acetyl-D-glucosamine + 24 UDP | cytosol | 2.7.8.- | Bacillus_toyonensis_HuB4_10__.RAST.CDS.4441 | -
TECA5S160: palmitoyl-lipoteichoic acid synthesis (n=24), linked, N-acetylglucosamine substituted | Palmitoyllipoteichoic acid (n=24), linked, unsubstituted + 24 UDP-N-acetyl-alpha-D-glucosamine(2-) <-> 24 H+ + Palmitoyllipoteichoic acid (n=24), linked, N-acetyl-D-glucosamine + 24 UDP | cytosol | 2.7.8.- | Bacillus_toyonensis_HuB4_10__.RAST.CDS.4441 | -
TECA5S180: stearoyl-lipoteichoic acid synthesis (n=24), linked, N-acetylglucosamine substituted | Stearoyllipoteichoic acid (n=24), linked, unsubstituted + 24 UDP-N-acetyl-alpha-D-glucosamine(2-) <-> 24 H+ + Stearoyllipoteichoic acid (n=24), linked, N-acetyl-D-glucosamine + 24 UDP | cytosol | 2.7.8.- | Bacillus_toyonensis_HuB4_10__.RAST.CDS.4441 | -
TECA5SAI15: anteisopentadecanoyl-lipoteichoic acid synthesis (n=24), linked, N-acetylglucosamine substituted | Anteisopentadecanoyllipoteichoic acid (n=24), linked, unsubstituted + 24 UDP-N-acetyl-alpha-D-glucosamine(2-) <-> Anteisopentadecanoyllipoteichoic acid (n=24), linked, N-acetyl-D-glucosamine + 24 H+ + 24 UDP | cytosol | 2.7.8.- | Bacillus_toyonensis_HuB4_10__.RAST.CDS.4441 | -
TECA5SAI17: anteisoheptadecanoyl-lipoteichoic acid synthesis (n=24), linked, N-acetylglucosamine substituted | Anteisoheptadecanoyllipoteichoic acid (n=24), linked, unsubstituted + 24 UDP-N-acetyl-alpha-D-glucosamine(2-) <-> Anteisoheptadecanoyllipoteichoic acid (n=24), linked, N-acetyl-D-glucosamine + 24 H+ + 24 UDP | cytosol | 2.7.8.- | Bacillus_toyonensis_HuB4_10__.RAST.CDS.4441 | -
TECA5SI14: isotetradecanoyl-lipoteichoic acid synthesis (n=24), linked, N-acetylglucosamine substituted | Isotetradecanoyllipoteichoic acid (n=24), linked, unsubstituted + 24 UDP-N-acetyl-alpha-D-glucosamine(2-) <-> 24 H+ + Isotetradecanoyllipoteichoic acid (n=24), linked, N-acetyl-D-glucosamine + 24 UDP | cytosol | 2.7.8.- | Bacillus_toyonensis_HuB4_10__.RAST.CDS.4441 | -
TECA5SI15: isopentadecanoyl-lipoteichoic acid synthesis (n=24), linked, N-acetylglucosamine substituted | Isopentadecanoyllipoteichoic acid (n=24), linked, unsubstituted + 24 UDP-N-acetyl-alpha-D-glucosamine(2-) <-> 24 H+ + Isopentadecanoyllipoteichoic acid (n=24), linked, N-acetyl-D-glucosamine + 24 UDP | cytosol | 2.7.8.- | Bacillus_toyonensis_HuB4_10__.RAST.CDS.4441 | -
TECA5SI16: isohexadecanoyl-lipoteichoic acid synthesis (n=24), linked, N-acetylglucosamine substituted | Isohexadecanoyllipoteichoic acid (n=24), linked, unsubstituted + 24 UDP-N-acetyl-alpha-D-glucosamine(2-) <-> 24 H+ + Isohexadecanoyllipoteichoic acid (n=24), linked, N-acetyl-D-glucosamine + 24 UDP | cytosol | 2.7.8.- | Bacillus_toyonensis_HuB4_10__.RAST.CDS.4441 | -
TECA5SI17: isoheptadecanoyl-lipoteichoic acid synthesis (n=24), linked, N-acetylglucosamine substituted | Isoheptadecanoyllipoteichoic acid (n=24), linked, unsubstituted + 24 UDP-N-acetyl-alpha-D-glucosamine(2-) <-> 24 H+ + Isoheptadecanoyllipoteichoic acid (n=24), linked, N-acetyl-D-glucosamine + 24 UDP | cytosol | 2.7.8.- | Bacillus_toyonensis_HuB4_10__.RAST.CDS.4441 | -
UAPGR: UDP-N-acetylenolpyruvoylglucosamine reductase | H+ + NADPH + UDP-N-acetyl-3-O-(1-carboxyvinyl)-D-glucosamine -> NADP+ + UDP-N-acetylmuramate | cytosol | 1.1.1.158 | Bacillus_toyonensis_HuB4_10__.RAST.CDS.4339 or Bacillus_toyonensis_HuB4_10__.RAST.CDS.891 or Bacillus_toyonensis_HuB4_10__.RAST.CDS.3176 | -
UAMAS: UDP-N-acetylmuramoyl-L-alanine synthetase | L-alanine + ATP + UDP-N-acetylmuramate -> ADP + H+ + phosphate + UDP-N-acetylmuramoyl-L-alanine | cytosol | 6.3.2.8 | Bacillus_toyonensis_HuB4_10__.RAST.CDS.3971 | -
UAMAGS: UDP-N-acetylmuramoyl-L-alanyl-D-glutamate synthetase | ATP + D-Glutamate + UDP-N-acetylmuramoyl-L-alanine -> ADP + H+ + phosphate + UDP-N-acetylmuramoyl-L-alanyl-D-glutamate | cytosol | 6.3.2.9 | Bacillus_toyonensis_HuB4_10__.RAST.CDS.3179 | -
UAAGDS: UDP-N-acetylmuramoyl-L-alanyl-D-glutamyl-meso-2,6-diaminopimelate synthetase | meso-2,6-Diaminoheptanedioate + ATP + UDP-N-acetylmuramoyl-L-alanyl-D-glutamate -> ADP + H+ + phosphate + UDP-N-acetylmuramoyl-L-alanyl-D-gamma-glutamyl-meso-2,6-diaminopimelate | cytosol | 6.3.2.13 | Bacillus_toyonensis_HuB4_10__.RAST.CDS.3181 | -
UGMDDS: UDP-N-acetylmuramoyl-L-alanyl-D-glutamyl-meso-2,6-diaminopimeloyl-D-alanyl-D-alanine synthetase | D-Alanyl-D-alanine + ATP + UDP-N-acetylmuramoyl-L-alanyl-D-gamma-glutamyl-meso-2,6-diaminopimelate -> ADP + H+ + phosphate + UDP-N-acetylmuramoyl-L-alanyl-D-glutamyl-meso-2,6-diaminopimeloyl-D-alanyl-D-alanine | cytosol | 6.3.2.15 | - | -
UDCPDPS: Undecaprenyl diphosphate synthase | Farnesyl diphosphate + 8 Isopentenyl diphosphate -> 8 Diphosphate + Undecaprenyl diphosphate | cytosol | 2.5.1.31 | Bacillus_toyonensis_HuB4_10__.RAST.CDS.3076 | -
URFGTT | 2-Octaprenyl-6-methoxy-1,4-benzoquinone + S-Adenosyl-L-methionine -> 2-Octaprenyl-3-methyl-6-methoxy-1,4-benzoquinone + S-Adenosyl-L-homocysteine + H+ | cytosol | 2.1.1.- | 1053210.3.1316_13.peg or 1053210.3.768_13.peg | -

Genes: Bacillus_toyonensis_HuB4_10__.RAST.CDS.4441, Bacillus_toyonensis_HuB4_10__.RAST.CDS.629, Bacillus_toyonensis_HuB4_10__.RAST.CDS.5571, Bacillus_toyonensis_HuB4_10__.RAST.CDS.630, Bacillus_toyonensis_HuB4_10__.RAST.CDS.5572, Bacillus_toyonensis_HuB4_10__.RAST.CDS.631, Bacillus_toyonensis_HuB4_10__.RAST.CDS.628, Bacillus_toyonensis_HuB4_10__.RAST.CDS.2097, 1053210.3.4716_5_4.peg, Bacillus_toyonensis_HuB4_10__.RAST.CDS.2947, Bacillus_toyonensis_HuB4_10__.RAST.CDS.2825, Bacillus_toyonensis_HuB4_10__.RAST.CDS.3106, Bacillus_toyonensis_HuB4_10__.RAST.CDS.5015, Bacillus_toyonensis_HuB4_10__.RAST.CDS.3180, Bacillus_toyonensis_HuB4_10__.RAST.CDS.4619, Bacillus_toyonensis_HuB4_10__.RAST.CDS.810, Bacillus_toyonensis_HuB4_10__.RAST.CDS.714, Bacillus_toyonensis_HuB4_10__.RAST.CDS.1585, Bacillus_toyonensis_HuB4_10__.RAST.CDS.332, 1053210.3.5242_3.peg, Bacillus_toyonensis_HuB4_10__.RAST.CDS.4666, Bacillus_toyonensis_HuB4_10__.RAST.CDS.464, Bacillus_toyonensis_HuB4_10__.RAST.CDS.4510, Bacillus_toyonensis_HuB4_10__.RAST.CDS.3181, Bacillus_toyonensis_HuB4_10__.RAST.CDS.3536, Bacillus_toyonensis_HuB4_10__.RAST.CDS.3000, Bacillus_toyonensis_HuB4_10__.RAST.CDS.3177, Bacillus_toyonensis_HuB4_10__.RAST.CDS.3179, Bacillus_toyonensis_HuB4_10__.RAST.CDS.3971, Bacillus_toyonensis_HuB4_10__.RAST.CDS.4339, Bacillus_toyonensis_HuB4_10__.RAST.CDS.891, Bacillus_toyonensis_HuB4_10__.RAST.CDS.3176, Bacillus_toyonensis_HuB4_10__.RAST.CDS.643, Bacillus_toyonensis_HuB4_10__.RAST.CDS.1955, Bacillus_toyonensis_HuB4_10__.RAST.CDS.4842, Bacillus_toyonensis_HuB4_10__.RAST.CDS.5196, Bacillus_toyonensis_HuB4_10__.RAST.CDS.3076, 1053210.3.1316_13.peg, 1053210.3.768_13.peg